Path2Models BMID000000142520: Pyruvate metabolism
Organism: Mycoplasma gallisepticum (strain R(high / passage 156))
15 reactions and 8 genes.
The model assigns no subsystems; reactions are grouped by the KEGG pathway of their KEGG reaction, so a group may be only a fragment of its pathway. Arrows are two-way because the pipeline did not curate directions.

1. acetyl-CoA:phosphate acetyltransferase (MNXR4502_i), EC 2.3.1.8
   CoA + acetyl phosphate(2-) <=> acetyl-CoA(4-) + phosphate  (intracellular)
   Genes: MGAH_0432
   KEGG R00230

2. acetyl-CoA:enzyme N6-(dihydrolipoyl)lysine S-acetyltransferase (MNXR15075_i), EC 2.3.1.12
   dihydrolipoylprotein + acetyl-CoA(4-) <=> CoA + [Dihydrolipoyllysine-residue acetyltransferase] S-acetyldihydrolipoyllysine  (intracellular)
   Genes: MGAH_0162 or MGAH_0161 or MGAH_0164 or MGAH_0165
   KEGG R02569

3. R03270 (MNXR59470_i), EC 1.2.4.1
   H(+) + [Dihydrolipoyllysine-residue acetyltransferase] S-acetyldihydrolipoyllysine + Thiamine diphosphate <=> 2-Hydroxyethyl-ThPP + Enzyme N6-(lipoyl)lysine  (intracellular)
   Genes: MGAH_0164 or MGAH_0165 or MGAH_0161 or MGAH_0162
   KEGG R03270

4. pyruvate:thiamin diphosphate acetaldehydetransferase (decarboxylating) (MNXR59103_i), EC 1.2.4.1, 2.2.1.6, 4.1.1.1
   H(+) + H(+) + pyruvate + Thiamine diphosphate <=> CO(2) + 2-Hydroxyethyl-ThPP  (intracellular)
   Genes: MGAH_0164 or MGAH_0165 or MGAH_0161 or MGAH_0162
   KEGG R00014

5. pyruvate:ferredoxin 2-oxidoreductase (CoA-acetylating) (MNXR56605_i), EC 1.2.7.-, 1.2.7.1
   H(+) + CO(2) + reduced ferredoxin + acetyl-CoA(4-) <=> CoA + oxidized ferredoxin + pyruvate  (intracellular)
   Genes: MGAH_0161 or MGAH_0162 or MGAH_0164 or MGAH_0165
   KEGG R01196

6. (S)-Lactate:NAD+ oxidoreductase (MNXR3215_i), EC 1.1.1.27
   H(+) + NADH(2-) + pyruvate <=> (S)-lactate + NAD(+)  (intracellular)
   Genes: MGAH_0746
   KEGG R00703

7. (S)-Lactate:ferricytochrome-c 2-oxidoreductase (MNXR3190_i), EC 1.1.2.3
   2 H(+) + pyruvate + 2 ferrocytochrome c <=> (S)-lactate + 2 ferricytochrome c  (intracellular)
   Genes: MGAH_0746
   KEGG R00196

8. (S)-Lactate:oxaloacetate oxidoreductase (MNXR6946_i), EC 1.1.99.7
   pyruvate + (S)-malate <=> (S)-lactate + oxaloacetate  (intracellular)
   Genes: MGAH_0746
   KEGG R01447

9. enzyme N6-(dihydrolipoyl)lysine:NAD+ oxidoreductase (MNXR60456_i), EC 1.8.1.4
   H(+) + NADH(2-) + Enzyme N6-(lipoyl)lysine <=> dihydrolipoylprotein + NAD(+)  (intracellular)
   Genes: MGAH_0161 or MGAH_0162 or MGAH_0164 or MGAH_0165
   KEGG R07618

10. ATP:pyruvate 2-O-phosphotransferase (MNXR4545_i), EC 2.7.1.40
   pyruvate + ATP <=> H(+) + ADP + phosphoenolpyruvate  (intracellular)
   Genes: MGAH_0156
   KEGG R00200

11. NTP:pyruvate O2-phosphotransferase (MNXR15015_i), EC 2.7.1.40
   pyruvate + ribonucleoside triphosphate <=> ribonucleoside diphosphate + phosphoenolpyruvate  (intracellular)
   Genes: MGAH_0156
   KEGG R02320

12. ATP:pyruvate,water phosphotransferase (MNXR4414_i), EC 2.7.9.2
   H2O + pyruvate + ATP <=> 2 H(+) + AMP + phosphoenolpyruvate + phosphate  (intracellular)
   Genes: MGAH_0156
   KEGG R00199

13. Acetyl-CoA:formate C-acetyltransferase (MNXR4175_i), EC 1.97.1.4, 2.3.1.54
   CoA + pyruvate <=> acetyl-CoA(4-) + formate  (intracellular)
   Genes: MGAH_0161 or MGAH_0162 or MGAH_0164 or MGAH_0165
   KEGG R00212

14. ATP:acetate phosphotransferase (MNXR390_i), EC 2.7.2.1, 2.7.2.15
   acetyl phosphate(2-) + ADP <=> acetate + ATP  (intracellular)
   Genes: MGAH_0169
   KEGG R00315

15. diphosphate:acetate phosphotransferase (MNXR8294_i), EC 2.7.2.12
   acetyl phosphate(2-) + phosphate <=> diphosphate(3-) + acetate  (intracellular)
   Genes: MGAH_0169
   KEGG R00320

Genes: MGAH_0164, MGAH_0165, MGAH_0161, MGAH_0162, MGAH_0746, MGAH_0156, MGAH_0432, MGAH_0169